A KEGG organism pathway
Organism: Burkholderia pseudomallei 1026b (Prokaryotes > Bacteria > Betaproteobacteria > Burkholderia)
Projected from a reference pathway through KEGG orthologs, so not all of it need apply to this organism.
Only part of this genome's gene assignments is listed here.

Genes:
  secA (BP1026B_I0291): preprotein translocase subunit SecA [K03070; EC 7.4.2.8]
  secB (BP1026B_I3060): preprotein translocase subunit SecB [K03071]
  secD (BP1026B_I0440): preprotein translocase subunit SecD [K03072]
  secE (BP1026B_I3458): preprotein translocase subunit SecE [K03073]
  secF (BP1026B_I0439): preprotein translocase subunit SecF [K03074]
  secG (BP1026B_I2345): preprotein translocase subunit SecG [K03075]
  secY (BP1026B_I3424): preprotein translocase subunit SecY [K03076]
  lepB (BP1026B_I0888): signal peptidase I [K03100; EC 3.4.21.89]
  lspA (BP1026B_I2635): lipoprotein signal peptidase [K03101; EC 3.4.23.36]
  ffh (BP1026B_I0312): signal recognition particle protein [K03106; EC 3.6.5.4]
  tatA (BP1026B_I3357): sec-independent protein translocase protein TatA [K03116]
  tatB (BP1026B_I3356): sec-independent protein translocase protein TatB [K03117]
  tatC (BP1026B_I3355): sec-independent protein translocase protein TatC [K03118]
  yajC (BP1026B_I0441): preprotein translocase subunit YajC [K03210]

Name of this pathway: Protein export - Burkholderia pseudomallei 1026b
KEGG pathway bpz03060
Class: Genetic Information Processing > Folding, sorting and degradation
